Cardiolipin Biosynthesis CL(i-13:0/i-15:0/i-21:0/i-16:0) (SMP0058143, PW059068)

Organism: Homo sapiens
Category: Disease

Reactions
1. NADH + Dihydroxyacetone phosphate + Hydrogen Ion => NAD + Glycerol 3-phosphate; catalysed by Glycerol-3-phosphate dehydrogenase [NAD(+)], cytoplasmic (GPD1)
2. Isotridecanoyl-CoA + Glycerol 3-phosphate => Coenzyme A + LPA(i-13:0/0:0); catalysed by Glycerol-3-phosphate acyltransferase 1, mitochondrial (GPAM)
3. LPA(i-13:0/0:0) + Isopentadecanoyl-CoA => Coenzyme A + PA(i-13:0/i-15:0); catalysed by 1-acyl-sn-glycerol-3-phosphate acyltransferase epsilon (AGPAT5)
4. PA(i-13:0/i-15:0) + Cytidine triphosphate => CDP-DG(i-13:0/i-15:0) + Pyrophosphate; catalysed by Phosphatidate cytidylyltransferase 2 (CDS2); EC 2.7.7.41
5. CDP-DG(i-13:0/i-15:0) + Glycerol 3-phosphate => Cytidine monophosphate + PGP(i-13:0/i-15:0); catalysed by CDP-diacylglycerol--glycerol-3-phosphate 3-phosphatidyltransferase, mitochondrial (PGS1); EC 2.7.8.5
6. Water + PGP(i-13:0/i-15:0) => PG(i-13:0/i-15:0) + Phosphate; catalysed by Phosphatidylglycerophosphatase and protein-tyrosine phosphatase 1 (PTPMT1)
7. PG(i-13:0/i-15:0) + CDP-DG(i-21:0/i-16:0) => Cytidine monophosphate + CL(i-13:0/i-15:0/i-21:0/i-16:0); catalysed by Cardiolipin synthase (CRLS1)

Linked pathways
Glycolysis via Dihydroxyacetone phosphate

Proteins
Phosphatidate cytidylyltransferase 2 (CDS2, O95674); Cardiolipin synthase (CRLS1, Q9UJA2); CDP-diacylglycerol--glycerol-3-phosphate 3-phosphatidyltransferase, mitochondrial (PGS1, Q32NB8); Glycerol-3-phosphate acyltransferase 1, mitochondrial (GPAM, Q9HCL2); Glycerol-3-phosphate dehydrogenase [NAD(+)], cytoplasmic (GPD1, P21695); Phosphatidylglycerophosphatase and protein-tyrosine phosphatase 1 (PTPMT1, Q8WUK0); 1-acyl-sn-glycerol-3-phosphate acyltransferase epsilon (AGPAT5, Q9NUQ2)

Metabolites
CDP-DG(i-13:0/i-15:0); CDP-DG(i-21:0/i-16:0); CL(i-13:0/i-15:0/i-21:0/i-16:0); Coenzyme A; Cytidine monophosphate; Cytidine triphosphate; Dihydroxyacetone phosphate; Glycerol 3-phosphate; Hydrogen Ion; Isopentadecanoyl-CoA; Isotridecanoyl-CoA; LPA(i-13:0/0:0); NAD; NADH; PA(i-13:0/i-15:0); PG(i-13:0/i-15:0); PGP(i-13:0/i-15:0); Phosphate; Pyrophosphate; Water

Description
Cardiolipin (CL) is an important component of the inner mitochondrial membrane where it constitutes about 20% of the total lipid composition. It is essential for the optimal function of numerous enzymes that are involved in mitochondrial energy metabolism. (Wikipedia) Cardiolipin biosynthesis occurs mainly in the mitochondria, but there also exists an alternative synthesis route for CDP-diacylglycerol that takes place in the endoplasmic reticulum. This second route may supplement this pathway. All membrane-localized enzymes are coloured dark green in the image. First, dihydroxyacetone phosphate (or glycerone phosphate) from glycolysis is used by the cytosolic enzyme glycerol-3-phosphate dehydrogenase [NAD(+)] to synthesize sn-glycerol 3-phosphate. Second, the mitochondrial outer membrane enzyme glycerol-3-phosphate acyltransferase esterifies an acyl-group to the sn-1 position of sn-glycerol 3-phosphate to form 1-acyl-sn-glycerol 3-phosphate (lysophosphatidic acid or LPA). Third, the enzyme 1-acyl-sn-glycerol-3-phosphate acyltransferase converts LPA into phosphatidic acid (PA or 1,2-diacyl-sn-glycerol 3-phosphate) by esterifying an acyl-group to the sn-2 position of the glycerol backbone. PA is then transferred to the inner mitochondrial membrane to continue cardiolipin synthesis. Fourth, magnesium-dependent phosphatidate cytidylyltransferase catalyzes the conversion of PA into CDP-diacylglycerol. Fifth, CDP-diacylglycerol--glycerol-3-phosphate 3-phosphatidyltransferase synthesizes phosphatidylglycerophosphate (PGP). Sixth, phosphatidylglycerophosphatase and protein-tyrosine phosphatase dephosphorylates PGP to form phosphatidylglycerol (PG). Last, cardiolipin synthase catalyzes the synthesis of cardiolipin by transferring a phosphatidyl group from a second CDP-diacylglycerol to PG. It requires a divalent metal cation cofactor. Newly synthesized cardiolipins undergo remodeling, a process carried out by the enzyme tafazzin. A mutated tafazzin gene disrupts this post-synthetic remodeling and causes Barth syndrome (BTHS), an X-linked human disease (PMID: 16973164). BTHS patients seem to lack acyl specificity and consequently, many potential cardiolipin species can exist (PMID: 16226238).

References
PMID 16678169, PMID 21173190, PMID 22409430, PMID 18238778, PMID 16460752, PMID 24549054, PMID 7772607, PMID 14702039, PMID 17974005